Glycerophospholipid metabolism in Lactobacillus paracasei UCD174 (part 2 of 2)
Subsystem of AGORA2 Lactobacillus paracasei UCD174, a genome-scale metabolic model of Lactobacillus paracasei UCD174, version 2.01. It holds 174 reactions and 54 genes.
Reactions are grouped by the subsystem they have in other AGORA2 strains.

87. isotetradecanoyl-CDPdiacylglycerolsn-glycerol-3-phosphate 3-phosphatidyltransferase (PGSAI14), EC 2.7.8.5
   CDP-1,2-diisotetradecanoylglycerol (12-methyl-tridecanoyl, iso-C14) + Glycerol 3-phosphate -> CMP + H+ + Phosphatidylglycerophosphate (12-methyltridecanoyl, iso-C14)  (cytoplasm)
   Genes: WP_003564171.1 or LCAUCD174_RS09820
   MetaNetX MNXR28718

88. isotetradecanoyl-Phosphatidylglycerophosphate phosphohydrolase (PGPPI14), EC 3.1.3.27
   H2O + Phosphatidylglycerophosphate (12-methyltridecanoyl, iso-C14) -> Phosphatidylglycerol (12-methyltridecanoyl, iso-C14) + phosphate  (cytoplasm)
   Genes: WP_003566812.1
   MetaNetX MNXR28724

89. isopentadecanoyl-glycerol-3-phosphate O-acyltransferase (G3PATI15), EC 2.3.1.15
   Glycerol 3-phosphate + H+ + fa3coa,Iso-C15:0 CoA Isopentadecanoyl-CoA -> 1-isopentadecanoyl-sn-glycerol 3-phosphate (13-methyl-tetradecanoyl, iso-C15) + CoA  (cytoplasm)
   Genes: WP_003565428.1 or (LCAUCD174_RS06320 and LCAUCD174_RS07410)
   MetaNetX MNXR28665

90. isopentadecanoyl-1-acylglycerol-3-phosphate O-acyltransferase (ACOAAGPATI15), EC 2.3.1.51
   1-isopentadecanoyl-sn-glycerol 3-phosphate (13-methyl-tetradecanoyl, iso-C15) + fa3coa,Iso-C15:0 CoA Isopentadecanoyl-CoA -> CoA + H+ + 1,2-diisopentadecanoyl-sn-glycerol 3-phosphate (13-methyl-tetradecanoyl, iso-C15)  (cytoplasm)
   Genes: WP_003564424.1 or WP_003564418.1 or LCAUCD174_RS06450 or WP_003594648.1
   MetaNetX MNXR28674

91. isopentadecanoyl-phosphatidate cytidylyltransferase (DASYNI15), EC 2.7.7.41
   CTP + H+ + 1,2-diisopentadecanoyl-sn-glycerol 3-phosphate (13-methyl-tetradecanoyl, iso-C15) -> CDP-1,2-diisopentadecanoylglycerol (13-methyl-tetradecanoyl, iso-C15) + Diphosphate  (cytoplasm)
   Genes: WP_003565800.1 or LCAUCD174_RS0114800
   MetaNetX MNXR80504

92. isopentadecanoyl-CDPdiacylglycerolsn-glycerol-3-phosphate 3-phosphatidyltransferase (PGSAI15), EC 2.7.8.5
   CDP-1,2-diisopentadecanoylglycerol (13-methyl-tetradecanoyl, iso-C15) + Glycerol 3-phosphate -> CMP + H+ + Phosphatidylglycerophosphate (13-methyltetradecanoyl, iso-C15)  (cytoplasm)
   Genes: WP_003564171.1 or LCAUCD174_RS09820
   MetaNetX MNXR28719

93. isopentadecanoyl-Phosphatidylglycerophosphate phosphohydrolase (PGPPI15), EC 3.1.3.27
   H2O + Phosphatidylglycerophosphate (13-methyltetradecanoyl, iso-C15) -> Phosphatidylglycerol (13-methyltetradecanoyl, iso-C15) + phosphate  (cytoplasm)
   Genes: WP_003566812.1
   MetaNetX MNXR28725

94. isohexadecanoyl-glycerol-3-phosphate O-acyltransferase (G3PATI16), EC 2.3.1.15
   Glycerol 3-phosphate + H+ + fa6coa,Iso-C16:0 CoA Isohexadecanoyl-CoA -> 1-isohexadecanoyl-sn-glycerol 3-phosphate (14-methyl-pentadecanoyl, iso-C16) + CoA  (cytoplasm)
   Genes: WP_003565428.1 or (LCAUCD174_RS07410 and LCAUCD174_RS06320)
   MetaNetX MNXR28667

95. isohexadecanoyl-1-acylglycerol-3-phosphate O-acyltransferase (ACOAAGPATI16), EC 2.3.1.51
   1-isohexadecanoyl-sn-glycerol 3-phosphate (14-methyl-pentadecanoyl, iso-C16) + fa6coa,Iso-C16:0 CoA Isohexadecanoyl-CoA -> CoA + H+ + 1,2-diisohexadecanoyl-sn-glycerol 3-phosphate (14-methyl-pentadecanoyl, iso-C16)  (cytoplasm)
   Genes: WP_003564418.1 or LCAUCD174_RS06450 or WP_003564424.1 or WP_003594648.1
   MetaNetX MNXR28676

96. isohexadecanoyl-phosphatidate cytidylyltransferase (DASYNI16), EC 2.7.7.41
   CTP + H+ + 1,2-diisohexadecanoyl-sn-glycerol 3-phosphate (14-methyl-pentadecanoyl, iso-C16) -> CDP-1,2-diisohexadecanoylglycerol (14-methyl-pentadecanoyl, iso-C16) + Diphosphate  (cytoplasm)
   Genes: WP_003565800.1 or LCAUCD174_RS0114800
   MetaNetX MNXR80506

97. isohexadecanoyl-CDPdiacylglycerolsn-glycerol-3-phosphate 3-phosphatidyltransferase (PGSAI16), EC 2.7.8.5
   CDP-1,2-diisohexadecanoylglycerol (14-methyl-pentadecanoyl, iso-C16) + Glycerol 3-phosphate -> CMP + H+ + Phosphatidylglycerophosphate (14-methylpentadecanoyl, iso-C16)  (cytoplasm)
   Genes: LCAUCD174_RS09820 or WP_003564171.1
   MetaNetX MNXR28721

98. isohexadecanoyl-Phosphatidylglycerophosphate phosphohydrolase (PGPPI16), EC 3.1.3.27
   H2O + Phosphatidylglycerophosphate (14-methylpentadecanoyl, iso-C16) -> Phosphatidylglycerol (14-methylpentadecanoyl, iso-C16) + phosphate  (cytoplasm)
   Genes: WP_003566812.1
   MetaNetX MNXR28727

99. isoheptadecanoyl-glycerol-3-phosphate O-acyltransferase (G3PATI17), EC 2.3.1.15
   Glycerol 3-phosphate + fa11coa, Iso-C17:0 CoA Isoheptadecanoyl-CoA -> 1-isoheptadecanoyl-sn-glycerol 3-phosphate (15-methyl-hexadecanoyl, iso-C17) + CoA  (cytoplasm)
   Genes: WP_003565428.1 or (LCAUCD174_RS07410 and LCAUCD174_RS06320)
   MetaNetX MNXR28662

100. isoheptadecanoyl-1-acylglycerol-3-phosphate O-acyltransferase (ACOAAGPATI17), EC 2.3.1.51
   1-isoheptadecanoyl-sn-glycerol 3-phosphate (15-methyl-hexadecanoyl, iso-C17) + fa11coa, Iso-C17:0 CoA Isoheptadecanoyl-CoA -> CoA + 1,2-diisoheptadecanoyl-sn-glycerol 3-phosphate (15-methyl-hexadecanoyl, iso-C17)  (cytoplasm)
   Genes: WP_003594648.1 or LCAUCD174_RS06450 or WP_003564418.1 or WP_003564424.1
   MetaNetX MNXR28672

101. isoheptadecanoyl-phosphatidate cytidylyltransferase (DASYNI17), EC 2.7.7.41
   CTP + H+ + 1,2-diisoheptadecanoyl-sn-glycerol 3-phosphate (15-methyl-hexadecanoyl, iso-C17) -> CDP-1,2-diisoheptadecanoylglycerol (15-methyl-hexadecanoyl, iso-C17) + Diphosphate  (cytoplasm)
   Genes: LCAUCD174_RS0114800 or WP_003565800.1
   MetaNetX MNXR80501

102. isoheptadecanoyl-CDPdiacylglycerolsn-glycerol-3-phosphate 3-phosphatidyltransferase (PGSAI17), EC 2.7.8.5
   CDP-1,2-diisoheptadecanoylglycerol (15-methyl-hexadecanoyl, iso-C17) + Glycerol 3-phosphate -> CMP + H+ + Phosphatidylglycerophosphate (15-methyl-hexadecanoyl, iso-C17)  (cytoplasm)
   Genes: WP_003564171.1 or LCAUCD174_RS09820
   MetaNetX MNXR28716

103. isoheptadecanoyl-Phosphatidylglycerophosphate phosphohydrolase (PGPPI17), EC 3.1.3.27
   H2O + Phosphatidylglycerophosphate (15-methyl-hexadecanoyl, iso-C17) -> Phosphatidylglycerol (15-methyl-hexadecanoyl, iso-C17) + phosphate  (cytoplasm)
   Genes: WP_003566812.1
   MetaNetX MNXR28722

104. isoheptadecanoyl-CDPdiacylglycerol-serine O-phosphatidyltransferase (PSSAI17), EC 2.7.8.8
   CDP-1,2-diisoheptadecanoylglycerol (15-methyl-hexadecanoyl, iso-C17) + L-serine -> CMP + H+ + Phosphatidylserine (15-methyl-hexadecanoyl, iso-C17)  (cytoplasm)
   MetaNetX MNXR28683

105. isoheptadecanoyl-phosphatidylserine decarboxylase (PSDI17), EC 4.1.1.65
   H+ + Phosphatidylserine (15-methyl-hexadecanoyl, iso-C17) -> CO2 + Phosphatidylethanolamine (15-methyl-hexadecanoyl, iso-C17)  (cytoplasm)
   MetaNetX MNXR28689

106. glycerol-3-phosphate cytidylyltransferase (G3PCT), EC 2.7.7.39
   CTP + Glycerol 3-phosphate + H+ -> CDPglycerol + Diphosphate  (cytoplasm)
   Genes: WP_003596872.1 or LCAUCD174_RS00020
   MetaNetX MNXR99874

107. Glycerol-3-Phosphate Dehydrogenase (NAD) (G3PD1), EC 1.1.1.94
   Glycerol 3-phosphate + NAD+ <-> Dihydroxyacetone phosphate + H+ + NADH  (cytoplasm)
   Genes: LCAUCD174_RS09690 or LCAUCD174_RS09690
   MetaNetX MNXR2438

108. Alkaline Phosphatase (ALKP), EC 3.1.3.1
   Dihydroxyacetone phosphate + H2O -> glycerone + phosphate  (cytoplasm)
   Genes: WP_003578622.1
   MetaNetX MNXR662

109. Acyl-CoA:glycerone-phosphate O-acyltransferase (GPOAT)
   Acyl coenzyme A + Dihydroxyacetone phosphate <-> 1-acylglycerone 3-phosphate(2-) + CoA + H+  (cytoplasm)
   Genes: WP_003593109.1 or LCAUCD174_RS11790

110. glycerol-3-phosphate dehydrogenase (NADP) (G3PD2), EC 1.1.1.94
   Glycerol 3-phosphate + NADP+ -> Dihydroxyacetone phosphate + H+ + NADPH  (cytoplasm)
   Genes: LCAUCD174_RS09690 or LCAUCD174_RS09690
   Rhea 11099; KEGG R00844; MetaNetX MNXR99877

111. glycerol-3-phosphate dehydrogenase (ubiquinone-8) (G3PD5), EC 1.1.99.5
   Glycerol 3-phosphate + Ubiquinone-8 -> Dihydroxyacetone phosphate + Ubiquinol-8  (cytoplasm)
   Genes: LCAUCD174_RS11045
   MetaNetX MNXR69074

112. glycerol-3-phosphate dehydrogenase (menaquinone-8) (G3PD6), EC 1.1.99.5
   Glycerol 3-phosphate + Menaquinone 8 -> Dihydroxyacetone phosphate + Menaquinol 8  (cytoplasm)
   Genes: LCAUCD174_RS11045
   MetaNetX MNXR26706

113. glycerol-3-phosphate dehydrogenase (demethylmenaquinone-8) (G3PD7), EC 1.1.99.5
   2-Demethylmenaquinone 8 + Glycerol 3-phosphate -> 2-Demethylmenaquinol 8 + Dihydroxyacetone phosphate  (cytoplasm)
   Genes: LCAUCD174_RS11045
   MetaNetX MNXR69075

114. glycerol 3 phosphate dehydrogenase FAD (G3PD8), EC 1.1.5.3
   FAD + Glycerol 3-phosphate -> Dihydroxyacetone phosphate + FADH2  (cytoplasm)
   Genes: LCAUCD174_RS11045
   MetaNetX MNXR82937

115. glycerol 3 phosphate oxidase (G3PO), EC 1.1.3.21
   Glycerol 3-phosphate + O2 -> Dihydroxyacetone phosphate + Hydrogen peroxide  (cytoplasm)
   Genes: WP_032767687.1
   MetaNetX MNXR14674

116. apolipoprotein N acyl transferase (APAT), EC 2.3.1.-
   Acetyl-CoA + H2O + 2,3,4,5-Tetrahydrodipicolinate <-> N Acetyl L 2 amino 6 oxopimelate + CoA  (cytoplasm)
   Genes: 1051659.3.2414.peg or 1051659.3.907.peg
   MetaNetX MNXR7835

117. CTP:D-fructose-6-phosphate 1-phosphotransferase (CTPF6PT)
   CTP + D-Fructose 6-phosphate <-> CDP + D-Fructose 1,6-bisphosphate + H+  (cytoplasm)
   Genes: LCAUCD174_RS08380

118. diacylglycerol kinase (n-C12:0) (DAGK120), EC 2.7.1.107
   1,2-Diacyl-sn-glycerol (didodecanoyl, n-C12:0) + ATP -> ADP + H+ + 1,2-didodecanoyl-sn-glycerol 3-phosphate  (cytoplasm)
   Genes: LCAUCD174_RS06780 or WP_003595491.1 or WP_003565665.1 or WP_003594386.1 or WP_003564476.1
   MetaNetX MNXR94179

119. diacylglycerol kinase (n-C14:0) (DAGK140), EC 2.7.1.107
   1,2-Diacyl-sn-glycerol (ditetradecanoyl, n-C14:0) + ATP -> ADP + H+ + 1,2-ditetradecanoyl-sn-glycerol 3-phosphate  (cytoplasm)
   Genes: LCAUCD174_RS06780 or WP_003595491.1 or WP_003594386.1 or WP_003565665.1 or WP_003564476.1
   MetaNetX MNXR94180

120. diacylglycerol kinase (n-C14:1) (DAGK141), EC 2.7.1.107
   1,2-Diacyl-sn-glycerol (ditetradec-7-enoyl, n-C14:1) + ATP -> ADP + H+ + 1,2-ditetradec-7-enoyl-sn-glycerol 3-phosphate  (cytoplasm)
   Genes: WP_003595491.1 or LCAUCD174_RS06780 or WP_003564476.1 or WP_003594386.1 or WP_003565665.1
   MetaNetX MNXR94181

121. diacylglycerol kinase (n-C16:0) (DAGK160), EC 2.7.1.107
   1,2-Diacyl-sn-glycerol (dihexadecanoyl, n-C16:0) + ATP -> ADP + H+ + 1,2-dihexadecanoyl-sn-glycerol 3-phosphate  (cytoplasm)
   Genes: WP_003594386.1 or WP_003565665.1 or WP_003564476.1 or LCAUCD174_RS06780 or WP_003595491.1
   MetaNetX MNXR82117

122. diacylglycerol kinase (n-C16:1) (DAGK161), EC 2.7.1.107
   1,2-Diacyl-sn-glycerol (dihexadec-9-enoyl, n-C16:1) + ATP -> ADP + H+ + 1,2-dihexadec-9-enoyl-sn-glycerol 3-phosphate  (cytoplasm)
   Genes: WP_003564476.1 or WP_003594386.1 or WP_003565665.1 or WP_003595491.1 or LCAUCD174_RS06780
   MetaNetX MNXR94182

123. diacylglycerol kinase (n-C18:0) (DAGK180), EC 2.7.1.107
   1,2-Diacyl-sn-glycerol (dioctadecanoyl, n-C18:0) + ATP -> ADP + H+ + 1,2-dioctadecanoyl-sn-glycerol 3-phosphate  (cytoplasm)
   Genes: LCAUCD174_RS06780 or WP_003595491.1 or WP_003565665.1 or WP_003594386.1 or WP_003564476.1
   MetaNetX MNXR94183

124. diacylglycerol kinase (n-C18:1) (DAGK181), EC 2.7.1.107
   1,2-Diacyl-sn-glycerol (dioctadec-11-enoyl, n-C18:1) + ATP -> ADP + H+ + 1,2-dioctadec-11-enoyl-sn-glycerol 3-phosphate  (cytoplasm)
   Genes: WP_003595491.1 or LCAUCD174_RS06780 or WP_003564476.1 or WP_003594386.1 or WP_003565665.1
   MetaNetX MNXR94184

125. Ethanolamine-Phosphate Cytidylyltransferase (EPCTX), EC 2.7.7.14
   (2-Aminoethyl)phosphonate + CTP + H+ -> CMP-2-aminoethylphosphonate + Diphosphate  (cytoplasm)
   Genes: LCAUCD174_RS05875

126. Glycerophosphodiester Phosphodiesterase (Glycerophosphocholine) (GPDDA1), EC 3.1.4.2, 3.1.4.46
   sn-Glycero-3-phosphocholine + H2O -> Choline + Glycerol 3-phosphate + H+  (cytoplasm)
   Genes: LCAUCD174_RS05690 or WP_003594852.1 or WP_003566801.1 or LCAUCD174_RS10400
   Rhea 16064; KEGG R01030; MetaNetX MNXR100410

127. Choline dehydrogenase (NADP) (CHOLDH)
   Choline + NADP+ <-> betaine aldehyde + H+ + NADPH  (cytoplasm)
   Genes: LCAUCD174_RS10585 or LCAUCD174_RS03200 or WP_003593500.1

128. Choline Kinase (CHOLK), EC 2.7.1.32
   ATP + Choline -> ADP + choline phosphate(1-) + H+  (cytoplasm)
   Genes: LCAUCD174_RS06870 or WP_003594553.1
   Rhea 12840; KEGG R01021; MetaNetX MNXR96702

129. anteisoheptadecanoyl-Diacylglycerol kinase (IAHDGK), EC 2.7.1.107
   1,2-Dianteisoheptadecanoyl-sn-glycerol + ATP -> ADP + H+ + 1,2-dianteisoheptadecanoyl-sn-glycerol 3-phosphate (14-methyl-hexadecanoyl, anteiso-C17)  (cytoplasm)
   Genes: WP_003595491.1 or LCAUCD174_RS06780 or WP_003564476.1 or WP_003594386.1 or WP_003565665.1
   MetaNetX MNXR28711

130. anteisopentadecanoyl-Diacylglycerol kinase (IAPDGK), EC 2.7.1.107
   1,2-Dianteisopentadecanoyl-sn-glycerol + ATP -> ADP + H+ + 1,2-dianteisopentadecanoyl-sn-glycerol 3-phosphate (12-methyl-tetradecanoyl, anteiso-C15)  (cytoplasm)
   Genes: LCAUCD174_RS06780 or WP_003595491.1 or WP_003594386.1 or WP_003565665.1 or WP_003564476.1
   MetaNetX MNXR28714

131. isoheptadecanoyl-Diacylglycerol kinase (IHDGK), EC 2.7.1.107
   1,2-Diisoheptadecanoyl-sn-glycerol + ATP -> ADP + H+ + 1,2-diisoheptadecanoyl-sn-glycerol 3-phosphate (15-methyl-hexadecanoyl, iso-C17)  (cytoplasm)
   Genes: WP_003595491.1 or LCAUCD174_RS06780 or WP_003564476.1 or WP_003594386.1 or WP_003565665.1
   MetaNetX MNXR28710

132. isohexadecanoyl-Diacylglycerol kinase (IHXDGK), EC 2.7.1.107
   1,2-Diisohexadecanoyl-sn-glycerol + ATP -> ADP + H+ + 1,2-diisohexadecanoyl-sn-glycerol 3-phosphate (14-methyl-pentadecanoyl, iso-C16)  (cytoplasm)
   Genes: WP_003595491.1 or LCAUCD174_RS06780 or WP_003564476.1 or WP_003565665.1 or WP_003594386.1
   MetaNetX MNXR28715

133. isopentadecanoyl-Diacylglycerol kinase (IPDGK), EC 2.7.1.107
   1,2-Diisopentadecanoyl-sn-glycerol + ATP -> ADP + H+ + 1,2-diisopentadecanoyl-sn-glycerol 3-phosphate (13-methyl-tetradecanoyl, iso-C15)  (cytoplasm)
   Genes: WP_003565665.1 or WP_003594386.1 or WP_003564476.1 or LCAUCD174_RS06780 or WP_003595491.1
   MetaNetX MNXR28713

134. isotetradecanoyl-Diacylglycerol kinase (ITDGK), EC 2.7.1.107
   1,2-Diisotetradecanoyl-sn-glycerol + ATP -> ADP + H+ + 1,2-diisotetradecanoyl-sn-glycerol 3-phosphate (12-methyl-tridecanoyl, iso-C14)  (cytoplasm)
   Genes: LCAUCD174_RS06780 or WP_003595491.1 or WP_003594386.1 or WP_003565665.1 or WP_003564476.1
   MetaNetX MNXR28712

135. Lysolecithin 2,3-acylmutase (LPCHOL23AM)
   2-Acyl-Sn-Glycero-3-Phosphocholine <-> lysophosphatidylcholine  (cytoplasm)
   Genes: WP_003593888.1 or LCAUCD174_RS09340 or LCAUCD174_RS09680 or WP_003564385.1

136. Lysophospholipase L1 (2-acylglycerophosphoethanolamine, n-C12:0) (LPLIPAL1E120), EC 3.1.1.5
   1-Acyl-sn-glycero-3-phosphoethanolamine (n-C12:0) + H2O -> laurate + sn-Glycero-3-phosphoethanolamine + H+  (cytoplasm)
   Genes: WP_003594062.1
   MetaNetX MNXR94194

137. Glycerophosphodiester phosphodiesterase (Glycerophosphoethanolamine) (GPDDA2), EC 3.1.4.46
   sn-Glycero-3-phosphoethanolamine + H2O -> Ethanolamine + Glycerol 3-phosphate + H+  (cytoplasm)
   Genes: LCAUCD174_RS05690 or WP_003594852.1 or LCAUCD174_RS10400 or WP_003566801.1
   MetaNetX MNXR2803

138. Lysophospholipase L1 (2-acylglycerophosphoethanolamine, n-C14:0) (LPLIPAL1E140), EC 3.1.1.5
   1-Acyl-sn-glycero-3-phosphoethanolamine (n-C14:0) + H2O -> sn-Glycero-3-phosphoethanolamine + H+ + tetradecanoate (n-C14:0)  (cytoplasm)
   Genes: WP_003594062.1
   MetaNetX MNXR3277

139. Lysophospholipase L1 (2-acylglycerophosphoethanolamine, n-C14:1) (LPLIPAL1E141), EC 3.1.1.5
   1-Acyl-sn-glycero-3-phosphoethanolamine (n-C14:1) + H2O -> sn-Glycero-3-phosphoethanolamine + H+ + tetradecenoate (n-C14:1)  (cytoplasm)
   Genes: WP_003594062.1
   MetaNetX MNXR94195

140. Lysophospholipase L1 (2-acylglycerophosphoethanolamine, n-C16:0) (LPLIPAL1E160), EC 3.1.1.5
   1-Acyl-sn-glycero-3-phosphoethanolamine (n-C16:0) + H2O -> sn-Glycero-3-phosphoethanolamine + H+ + Hexadecanoate (n-C16:0)  (cytoplasm)
   Genes: WP_003594062.1
   MetaNetX MNXR3279

141. Lysophospholipase L1 (2-acylglycerophosphoethanolamine, n-C16:1) (LPLIPAL1E161), EC 3.1.1.5
   1-Acyl-sn-glycero-3-phosphoethanolamine (n-C16:1) + H2O -> sn-Glycero-3-phosphoethanolamine + H+ + Hexadecenoate (n-C16:1)  (cytoplasm)
   Genes: WP_003594062.1
   MetaNetX MNXR94196

142. Lysophospholipase L1 (2-acylglycerophosphoethanolamine, n-C18:0) (LPLIPAL1E180), EC 3.1.1.5
   1-Acyl-sn-glycero-3-phosphoethanolamine (n-C18:0) + H2O -> sn-Glycero-3-phosphoethanolamine + H+ + octadecanoate (n-C18:0)  (cytoplasm)
   Genes: WP_003594062.1
   MetaNetX MNXR80382

143. Lysophospholipase L1 (2-acylglycerophosphoethanolamine, n-C18:1) (LPLIPAL1E181), EC 3.1.1.5
   1-Acyl-sn-glycero-3-phosphoethanolamine (n-C18:1) + H2O -> sn-Glycero-3-phosphoethanolamine + H+ + octadecenoate (n-C18:1)  (cytoplasm)
   Genes: WP_003594062.1
   MetaNetX MNXR80383

144. Lysophospholipase L1 (2-acylglycerophosphoglycerol, n-C12:0) (LPLIPAL1G120), EC 3.1.1.5
   1-Acyl-sn-glycero-3-phosphoglycerol (n-C12:0) + H2O -> laurate + Glycerophosphoglycerol + H+  (cytoplasm)
   Genes: WP_003594062.1
   MetaNetX MNXR94197

145. Glycerophosphodiester phosphodiesterase (Glycerophosphoglycerol) (GPDDA4), EC 3.1.4.46
   Glycerophosphoglycerol + H2O -> Glycerol 3-phosphate + Glycerol + H+  (cytoplasm)
   Genes: LCAUCD174_RS05690 or WP_003594852.1 or LCAUCD174_RS10400 or WP_003566801.1
   MetaNetX MNXR69183

146. Lysophospholipase L1 (2-acylglycerophosphoglycerol, n-C14:0) (LPLIPAL1G140), EC 3.1.1.5
   1-Acyl-sn-glycero-3-phosphoglycerol (n-C14:0) + H2O -> Glycerophosphoglycerol + H+ + tetradecanoate (n-C14:0)  (cytoplasm)
   Genes: WP_003594062.1
   MetaNetX MNXR94198

147. Lysophospholipase L1 (2-acylglycerophosphoglycerol, n-C14:1) (LPLIPAL1G141), EC 3.1.1.5
   1-Acyl-sn-glycero-3-phosphoglycerol (n-C14:1) + H2O -> Glycerophosphoglycerol + H+ + tetradecenoate (n-C14:1)  (cytoplasm)
   Genes: WP_003594062.1
   MetaNetX MNXR94199

148. Lysophospholipase L1 (2-acylglycerophosphoglycerol, n-C16:0) (LPLIPAL1G160), EC 3.1.1.5
   1-Acyl-sn-glycero-3-phosphoglycerol (n-C16:0) + H2O -> Glycerophosphoglycerol + H+ + Hexadecanoate (n-C16:0)  (cytoplasm)
   Genes: WP_003594062.1
   MetaNetX MNXR94200

149. Lysophospholipase L1 (2-acylglycerophosphoglycerol, n-C16:1) (LPLIPAL1G161), EC 3.1.1.5
   1-Acyl-sn-glycero-3-phosphoglycerol (n-C16:1) + H2O -> Glycerophosphoglycerol + H+ + Hexadecenoate (n-C16:1)  (cytoplasm)
   Genes: WP_003594062.1
   MetaNetX MNXR94201

150. Lysophospholipase L1 (2-acylglycerophosphoglycerol, n-C18:0) (LPLIPAL1G180), EC 3.1.1.5
   1-Acyl-sn-glycero-3-phosphoglycerol (n-C18:0) + H2O -> Glycerophosphoglycerol + H+ + octadecanoate (n-C18:0)  (cytoplasm)
   Genes: WP_003594062.1
   MetaNetX MNXR94202

151. Lysophospholipase L1 (2-acylglycerophosphoglycerol, n-C18:1) (LPLIPAL1G181), EC 3.1.1.5
   1-Acyl-sn-glycero-3-phosphoglycerol (n-C18:1) + H2O -> Glycerophosphoglycerol + H+ + octadecenoate (n-C18:1)  (cytoplasm)
   Genes: WP_003594062.1
   MetaNetX MNXR69346

152. Lysophospholipase L2 (2-acylglycerophosphotidate, n-C12:0) (LPLIPAL2A120), EC 3.1.1.5
   2-dodecanoyl-sn-glycerol 3-phosphate + H2O -> laurate + Glycerol 3-phosphate + 2 H+  (cytoplasm)
   Genes: WP_003594062.1
   MetaNetX MNXR69347

153. Lysophospholipase L2 (2-acylglycerophosphotidate, n-C14:0) (LPLIPAL2A140), EC 3.1.1.5
   2-tetradecanoyl-sn-glycerol 3-phosphate + H2O -> Glycerol 3-phosphate + 2 H+ + tetradecanoate (n-C14:0)  (cytoplasm)
   Genes: WP_003594062.1
   MetaNetX MNXR69348

154. Lysophospholipase L2 (2-acylglycerophosphotidate, n-C14:1) (LPLIPAL2A141), EC 3.1.1.5
   2-tetradec-7-enoyl-sn-glycerol 3-phosphate + H2O -> Glycerol 3-phosphate + 2 H+ + tetradecenoate (n-C14:1)  (cytoplasm)
   Genes: WP_003594062.1
   MetaNetX MNXR69349

155. Lysophospholipase L2 (2-acylglycerophosphotidate, n-C16:0) (LPLIPAL2A160), EC 3.1.1.5
   2-hexadecanoyl-sn-glycerol 3-phosphate + H2O -> Glycerol 3-phosphate + 2 H+ + Hexadecanoate (n-C16:0)  (cytoplasm)
   Genes: WP_003594062.1
   MetaNetX MNXR83224

156. Lysophospholipase L2 (2-acylglycerophosphotidate, n-C16:1) (LPLIPAL2A161), EC 3.1.1.5
   2-hexadec-9-enoyl-sn-glycerol 3-phosphate + H2O -> Glycerol 3-phosphate + 2 H+ + Hexadecenoate (n-C16:1)  (cytoplasm)
   Genes: WP_003594062.1
   MetaNetX MNXR80385

157. Lysophospholipase L2 (2-acylglycerophosphotidate, n-C18:0) (LPLIPAL2A180), EC 3.1.1.5
   2-octadecanoyl-sn-glycerol 3-phosphate + H2O -> Glycerol 3-phosphate + 2 H+ + octadecanoate (n-C18:0)  (cytoplasm)
   Genes: WP_003594062.1
   MetaNetX MNXR83225

158. Lysophospholipase L2 (2-acylglycerophosphotidate, n-C18:1) (LPLIPAL2A181), EC 3.1.1.5
   2-octadec-11-enoyl-sn-glycerol 3-phosphate + H2O -> Glycerol 3-phosphate + 2 H+ + octadecenoate (n-C18:1)  (cytoplasm)
   Genes: WP_003594062.1
   MetaNetX MNXR69352

159. Lysophospholipase L2 (2-acylglycerophosphoethanolamine, n-C12:0) (LPLIPAL2E120), EC 3.1.1.5
   2-Acyl-sn-glycero-3-phosphoethanolamine (n-C12:0) + H2O -> laurate + sn-Glycero-3-phosphoethanolamine + H+  (cytoplasm)
   Genes: WP_003594062.1
   MetaNetX MNXR94217

160. Lysophospholipase L2 (2-acylglycerophosphoethanolamine, n-C14:0) (LPLIPAL2E140), EC 3.1.1.5
   2-Acyl-sn-glycero-3-phosphoethanolamine (n-C14:0) + H2O -> sn-Glycero-3-phosphoethanolamine + H+ + tetradecanoate (n-C14:0)  (cytoplasm)
   Genes: WP_003594062.1
   MetaNetX MNXR3312

161. Lysophospholipase L2 (2-acylglycerophosphoethanolamine, n-C14:1) (LPLIPAL2E141), EC 3.1.1.5
   2-Acyl-sn-glycero-3-phosphoethanolamine (n-C14:1) + H2O -> sn-Glycero-3-phosphoethanolamine + H+ + tetradecenoate (n-C14:1)  (cytoplasm)
   Genes: WP_003594062.1
   MetaNetX MNXR94218

162. Lysophospholipase L2 (2-acylglycerophosphoethanolamine, n-C16:0) (LPLIPAL2E160), EC 3.1.1.5
   2-Acyl-sn-glycero-3-phosphoethanolamine (n-C16:0) + H2O -> sn-Glycero-3-phosphoethanolamine + H+ + Hexadecanoate (n-C16:0)  (cytoplasm)
   Genes: WP_003594062.1
   MetaNetX MNXR69370

163. Lysophospholipase L2 (2-acylglycerophosphoethanolamine, n-C16:1) (LPLIPAL2E161), EC 3.1.1.5
   2-Acyl-sn-glycero-3-phosphoethanolamine (n-C16:1) + H2O -> sn-Glycero-3-phosphoethanolamine + H+ + Hexadecenoate (n-C16:1)  (cytoplasm)
   Genes: WP_003594062.1
   MetaNetX MNXR94219

164. Lysophospholipase L2 (2-acylglycerophosphoethanolamine, n-C18:0) (LPLIPAL2E180), EC 3.1.1.5
   2-Acyl-sn-glycero-3-phosphoethanolamine (n-C18:0) + H2O -> sn-Glycero-3-phosphoethanolamine + H+ + octadecanoate (n-C18:0)  (cytoplasm)
   Genes: WP_003594062.1
   MetaNetX MNXR69371

165. Lysophospholipase L2 (2-acylglycerophosphoethanolamine, n-C18:1) (LPLIPAL2E181), EC 3.1.1.5
   2-Acyl-sn-glycero-3-phosphoethanolamine (n-C18:1) + H2O -> sn-Glycero-3-phosphoethanolamine + H+ + octadecenoate (n-C18:1)  (cytoplasm)
   Genes: WP_003594062.1
   MetaNetX MNXR94220

166. Lysophospholipase L2 (2-acylglycerophosphoglycerol, n-C12:0) (LPLIPAL2G120), EC 3.1.1.5
   2-Acyl-sn-glycero-3-phosphoglycerol (n-C12:0) + H2O -> laurate + Glycerophosphoglycerol + H+  (cytoplasm)
   Genes: WP_003594062.1
   MetaNetX MNXR94221

167. Lysophospholipase L2 (2-acylglycerophosphoglycerol, n-C14:0) (LPLIPAL2G140), EC 3.1.1.5
   2-Acyl-sn-glycero-3-phosphoglycerol (n-C14:0) + H2O -> Glycerophosphoglycerol + H+ + tetradecanoate (n-C14:0)  (cytoplasm)
   Genes: WP_003594062.1
   MetaNetX MNXR94222

168. Lysophospholipase L2 (2-acylglycerophosphoglycerol, n-C14:1) (LPLIPAL2G141), EC 3.1.1.5
   2-Acyl-sn-glycero-3-phosphoglycerol (n-C14:1) + H2O -> Glycerophosphoglycerol + H+ + tetradecenoate (n-C14:1)  (cytoplasm)
   Genes: WP_003594062.1
   MetaNetX MNXR94223

169. Lysophospholipase L2 (2-acylglycerophosphoglycerol, n-C16:0) (LPLIPAL2G160), EC 3.1.1.5
   2-Acyl-sn-glycero-3-phosphoglycerol (n-C16:0) + H2O -> Glycerophosphoglycerol + H+ + Hexadecanoate (n-C16:0)  (cytoplasm)
   Genes: WP_003594062.1
   MetaNetX MNXR94224

170. Lysophospholipase L2 (2-acylglycerophosphoglycerol, n-C16:1) (LPLIPAL2G161), EC 3.1.1.5
   2-Acyl-sn-glycero-3-phosphoglycerol (n-C16:1) + H2O -> Glycerophosphoglycerol + H+ + Hexadecenoate (n-C16:1)  (cytoplasm)
   Genes: WP_003594062.1
   MetaNetX MNXR94225

171. Lysophospholipase L2 (2-acylglycerophosphoglycerol, n-C18:0) (LPLIPAL2G180), EC 3.1.1.5
   2-Acyl-sn-glycero-3-phosphoglycerol (n-C18:0) + H2O -> Glycerophosphoglycerol + H+ + octadecanoate (n-C18:0)  (cytoplasm)
   Genes: WP_003594062.1
   MetaNetX MNXR94226

172. Lysophospholipase L2 (2-acylglycerophosphoglycerol, n-C18:1) (LPLIPAL2G181), EC 3.1.1.5
   2-Acyl-sn-glycero-3-phosphoglycerol (n-C18:1) + H2O -> Glycerophosphoglycerol + H+ + octadecenoate (n-C18:1)  (cytoplasm)
   Genes: WP_003594062.1
   MetaNetX MNXR94227

173. Phosphoethanolamine Cytidyltransferase (PETHCT), EC 2.7.7.14
   CTP + O-phosphonatoethanaminium(1-) + H+ -> CDP-ethanolamine(1-) + Diphosphate  (cytoplasm)
   Genes: LCAUCD174_RS05875
   Rhea 24595; KEGG R02038; MetaNetX MNXR102498

174. Alkyl Acylglycerol Phosphoethanolamine Transferase (AGLPET)
   1-alkyl 2-acylglycerol + CDP-ethanolamine(1-) + H+ -> 1-alkyl 2-acylglycerol 3-phosphoethanolamine + CMP + H2O  (cytoplasm)
   Genes: WP_003594376.1 or LCAUCD174_RS08120